Alanine, aspartate and glutamate metabolism - Chlamydia trachomatis L3/404/LN
KEGG pathway ctrn00250
Organism: Chlamydia trachomatis L3/404/LN (Prokaryotes > Bacteria > Chlamydiota > Chlamydia)
Derived from the reference map by orthology, which does not show that the pathway is active here.
Class: Metabolism > Amino acid metabolism

[Reactions]
L-Glutamine => D-Glucosamine 6-phosphate. L-Glutamine + D-Fructose 6-phosphate <=> L-Glutamate + D-Glucosamine 6-phosphate (R00768, EC 2.6.1.16). Catalysed by glutamine---fructose-6-phosphate transaminase (isomerizing): L3404_00867.
L-Aspartate <=> Oxaloacetate. L-Aspartate + 2-Oxoglutarate <=> Oxaloacetate + L-Glutamate (R00355, EC 2.6.1.1). Catalysed by aspartate aminotransferase: L3404_00670.
